Cecum.out.p_ctg.gfa.seq.fa.len.circular.fa.120 (ParkinsonLab/ChickenGIT_modeling): ppGpp biosynthesis
Organism: an organism or community that the file does not name
3 reactions and 1 gene.

1. ATP:GTP 3'-diphosphotransferase (rxn00303_c0), EC 2.7.6.5
   ATP + GTP -> 2 H+ + AMP + Guanosine 5'-triphosphate,3'-diphosphate  (cytosol)
   Genes: Cecum_out_p_ctg_gfa_seq_fa_len_circular__124197_122098

2. GDP diphosphokinase (rxn08598_c0), EC 2.7.6.5
   ATP + GDP -> 2 H+ + AMP + Guanosine 3',5'-bis(diphosphate)  (cytosol)
   Genes: Cecum_out_p_ctg_gfa_seq_fa_len_circular__124197_122098

3. guanosine-3',5'-bis(diphosphate) 3'-diphosphohydrolase (rxn00242_c0), EC 3.1.7.2
   H2O + Guanosine 3',5'-bis(diphosphate) -> PPi + GDP  (cytosol)
   Genes: Cecum_out_p_ctg_gfa_seq_fa_len_circular__124197_122098